One subsystem of AGORA2 Clostridium sp MSTE9, a genome-scale metabolic model of Clostridium sp MSTE9, version 2.01: 3 reactions and 3 genes.

1. Coproporphyrinogen Oxidase (O2 Required), EC 1.3.3.3
   Coproporphyrinogen III + 2 H+ + O2 => 2 CO2 + 2 H2O + Protoporphyrinogen IX  (cytosol)
   Genes: HMPREF1141_RS13325
   Rhea 18260; KEGG R03220; MetaNetX MNXR96880

2. glutamate-1-semialdehyde aminotransferase, EC 5.4.3.8
   L-Glutamate 1-semialdehyde <=> 5-Amino-4-oxopentanoate  (cytosol)
   Genes: HMPREF1141_RS10240
   MetaNetX MNXR2422

3. Hydroxymethylbilane Synthase, EC 2.5.1.61, 4.3.1.8
   H2O + 4 Porphobilinogen => Hydroxymethylbilane + 4 Ammonium  (cytosol)
   Genes: HMPREF1141_RS10235
   Rhea 13188; KEGG R00084; MetaNetX MNXR100658

Genes: HMPREF1141_RS13325, HMPREF1141_RS10240, HMPREF1141_RS10235

Subsystem: Heme synthesis